Path2Models BMID000000141493: Fructose and mannose metabolism
Organism: Thermotoga lettingae (strain ATCC BAA-301 / DSM 14385 / TMO)
13 reactions and 24 genes.
The model assigns no subsystems; reactions are grouped by the KEGG pathway of their KEGG reaction, so a group may be only a fragment of its pathway. Arrows are two-way because the pipeline did not curate directions.

1. D-fructose-1,6-bisphosphate D-glyceraldehyde-3-phosphate-lyase (glycerone-phosphate-forming) (MNXR2184_i), EC 4.1.2.13
   D-fructofuranose 1,6-bisphosphate(4-) <=> D-glyceraldehyde 3-phosphate + glycerone phosphate  (intracellular)
   Genes: Tlet_1711 or Tlet_1809 or Tlet_1891 or MetaCyc_GI64_1752_MONOMER or MetaCyc_GI64_1852_MONOMER or MetaCyc_GI64_1938_MONOMER
   KEGG R01068, R01070

2. D-glyceraldehyde-3-phosphate aldose-ketose-isomerase (MNXR5115_i), EC 5.3.1.1
   glycerone phosphate <=> D-glyceraldehyde 3-phosphate  (intracellular)
   Genes: Tlet_0996 or MetaCyc_GI64_1022_MONOMER
   KEGG R01015

3. D-Fructose 1-phosphate D-glyceraldehyde-3-phosphate-lyase (MNXR2185_i), EC 4.1.2.13
   D-glyceraldehyde + glycerone phosphate <=> D-fructofuranose 1-phosphate(2-)  (intracellular)
   Genes: Tlet_1711 or Tlet_1809 or Tlet_1891 or MetaCyc_GI64_1752_MONOMER or MetaCyc_GI64_1852_MONOMER or MetaCyc_GI64_1938_MONOMER
   KEGG R02568

4. ATP:D-fructose-1-phosphate 6-phosphotransferase (MNXR2301_i), EC 2.7.1.56
   H(+) + D-fructofuranose 1,6-bisphosphate(4-) + ADP <=> ATP + D-fructofuranose 1-phosphate(2-)  (intracellular)
   Genes: Tlet_1061 or Tlet_1709
   KEGG R02071

5. L-Fuculose-1-phosphate lactaldehyde-lyase (MNXR2194_i), EC 4.1.2.17
   (S)-lactaldehyde + glycerone phosphate <=> L-fuculose 1-phosphate(2-)  (intracellular)
   Genes: Tlet_1871
   KEGG R02262

6. ATP:D-fructose-6-phosphate 1-phosphotransferase (MNXR39694_i), EC 2.7.1.11
   H(+) + D-fructofuranose 1,6-bisphosphate(4-) + ADP <=> ATP + beta-D-fructofuranose 6-phosphate(2-)  (intracellular)
   Genes: Tlet_1946 or Tlet_1950 or Tlet_1961 or Tlet_0762 or MetaCyc_GI64_1999_MONOMER or MetaCyc_GI64_2014_MONOMER
   KEGG R00756, R04779

7. D-Fructose-1,6-bisphosphate 1-phosphohydrolase (MNXR39683_i), EC 3.1.3.11
   H2O + D-fructofuranose 1,6-bisphosphate(4-) <=> beta-D-fructofuranose 6-phosphate(2-) + phosphate  (intracellular)
   Genes: Tlet_0762 or Tlet_1946 or Tlet_1950 or Tlet_1961 or MetaCyc_GI64_778_MONOMER
   KEGG R00762, R04780

8. D-mannose-6-phosphate aldose-ketose-isomerase (MNXR35641_i), EC 5.3.1.8
   beta-D-fructofuranose 6-phosphate(2-) <=> D-mannopyranose 6-phosphate(2-)  (intracellular)
   Genes: Tlet_0682 or MetaCyc_GI64_693_MONOMER
   KEGG R00772, R01819

9. D-mannose 6-phosphate 1,6-phosphomutase (MNXR4351_i), EC 5.4.2.8
   alpha-D-mannose 1-phosphate(2-) <=> D-mannopyranose 6-phosphate(2-)  (intracellular)
   Genes: Tlet_0937 or MetaCyc_GI64_963_MONOMER
   KEGG R01818

10. diphosphate:D-fructose-6-phosphate 1-phosphotransferase (MNXR39690_i), EC 2.7.1.90
   H(+) + D-fructofuranose 1,6-bisphosphate(4-) + phosphate <=> diphosphate(3-) + beta-D-fructofuranose 6-phosphate(2-)  (intracellular)
   Genes: Tlet_0762 or Tlet_1946 or Tlet_1950 or Tlet_1961 or MetaCyc_GI64_2003_MONOMER
   KEGG R00764, R02073

11. GTP:alpha-D-mannose-1-phosphate guanylyltransferase (MNXR3412_i), EC 2.7.7.13
   H(+) + GTP + alpha-D-mannose 1-phosphate(2-) <=> diphosphate(3-) + GDP-alpha-D-mannose  (intracellular)
   KEGG R00885

12. L-fucose aldose-ketose-isomerase (MNXR2192_i), EC 5.3.1.25, 5.3.1.3
   L-fuculose <=> L-fucose  (intracellular)
   Genes: Tlet_0019
   KEGG R03163

13. R02438 (MNXR15054_i)
   L-rhamnofuranose <=> L-rhamnopyranose  (intracellular)
   KEGG R02438